Drug metabolism - other enzymes in an organism or community that the file does not name
Subsystem of LR_RA_Cellulose (itsamit/BovineGut), a genome-scale metabolic model of an organism or community that the file does not name. It holds 5 reactions and 6 genes.
The model file names no subsystems; reactions are grouped by the subsystem or pathway that their identifiers have in BiGG, VMH, KEGG or MetaCyc, so a group may be only a fragment of its pathway.

1. 5,6-dihydro-5-fluorouracil amidohydrolase (rxn11755_c0ra), EC 3.5.2.2
   5-Fluorodihydrouracil + H2O <=> 2-Fluoro-3-ureidopropionic acid + H+  (c0ra)
   Genes: fig|6666666.1104744.peg.3159

2. 5 fluorouridine monophosphate diphosphate phospho alpha D ribosyl transferase (rxn11759_c0ra), EC 2.4.2.10
   5-FU + PRPP <=> 5-Fluorouridine monophosphate + PPi  (c0ra)
   Genes: fig|6666666.1104744.peg.279 or fig|6666666.1104744.peg.4255

3. 5'-deoxy-5-fluorocytidine aminohydrolase (rxn11749_c0ra), EC 3.5.4.5
   5'-Deoxy-5-fluorocytidine + H2O + H+ <=> Doxifluridine + NH3  (c0ra)
   Genes: fig|6666666.1104744.peg.3470

4. 5 fluorouridine monophosphate diphosphate phospho alpha D ribosyl transferase (rxn11759_c0lr), EC 2.4.2.10
   5-FU + PRPP <=> 5-Fluorouridine monophosphate + PPi  (c0lr)
   Genes: fig|6666666.1104740.peg.1013

5. 5'-deoxy-5-fluorocytidine aminohydrolase (rxn11749_c0lr), EC 3.5.4.5
   5'-Deoxy-5-fluorocytidine + H2O + H+ <=> Doxifluridine + NH3  (c0lr)
   Genes: fig|6666666.1104740.peg.121